One subsystem of 1496.897 (emmamglass/PATHGENN), a genome-scale metabolic model of Clostridioides difficile: 24 reactions and 35 genes.
The model file names no subsystems; reactions are grouped by the subsystem or pathway that their identifiers have in BiGG, VMH, KEGG or MetaCyc, so a group may be only a fragment of its pathway.
Gene identifiers with a prefix, such as cdc:CD196_0040, appear to be sequence matches in KEGG and can belong to other species.

1. dihydrolipoylprotein:NAD+ oxidoreductase, EC 1.8.1.4
   Dihydrolipolprotein + NAD <-> Lipoylprotein + NADH + H+  (cytosol)
   Genes: cdc:CD196_0040 or cdf:CD630_07230

2. Glycine-Cleavage Complex (Lipoylprotein), Mitochondrial, EC 1.4.4.2
   Glycine + H+ + Lipoylprotein <-> S-Aminomethyldihydrolipoylprotein + CO2  (cytosol)
   Genes: cdc:CD196_1581 or cdc:CD196_1580

3. Aspartate Kinase, EC 2.7.2.4
   ATP + L-Aspartate <-> ADP + 4-Phospho-L-aspartate  (cytosol)
   Genes: cdf:CD630_13220 or cdf:CD630_20540

4. Aspartate-Semialdehyde Dehydrogenase, EC 1.2.1.11
   NADPH + 4-Phospho-L-aspartate + H+ <-> NADP + Phosphate + L-Aspartate4-semialdehyde  (cytosol)
   Genes: kci:CKCE_0405 or cdf:CD630_32240

5. Homoserine Dehydrogenase, EC 1.1.1.3
   L-Homoserine + NAD <-> NADH + H+ + L-Aspartate4-semialdehyde  (cytosol)
   Genes: cdc:CD196_1025 or cfu:CFU_2457 or cdf:CD630_15800

6. Homoserine Dehydrogenase, EC 1.1.1.3
   NADP + L-Homoserine <-> NADPH + H+ + L-Aspartate4-semialdehyde  (cytosol)
   Genes: cdc:CD196_1025 or cfu:CFU_2457 or cdf:CD630_15800

7. L-2,4-diaminobutyrate:2-oxoglutarate 4-aminotransferase, EC 2.6.1.-, 2.6.1.76
   L-Glutamate + L-Aspartate4-semialdehyde <-> L-2,4-Diaminobutyrate + 2-Oxoglutarate  (cytosol)
   Genes: pbh:AAW51_2718

8. Glycine Transaminase, EC 2.6.1.4, 2.6.1.44
   L-Glutamate + Glyoxalate <-> 2-Oxoglutarate + Glycine  (cytosol)
   Genes: cex:CSE_12940 or pcl:Pcal_1612

9. 5,10-Methylenetetrahydrofolate:glycine hydroxymethyltransferase, EC 2.1.2.1
   L-Serine + Tetrahydrofolate <-> Glycine + 5-10-Methylenetetrahydrofolate + H2O  (cytosol)
   Genes: cdf:CD630_28340 or cdf:CD630_27260

10. Serine--Glyoxylate Aminotransferase, EC 2.6.1.45
   Glyoxalate + L-Serine <-> Hydroxypyruvate + Glycine  (cytosol)
   Genes: cex:CSE_12940 or pcl:Pcal_1612

11. Rxn0-5234.M.Chlamyexp.L-Allo-Threonine, EC 4.1.2.48, 4.1.2.49, 4.1.2.5
   L-Allothreonine <-> Glycine + Acetaldehyde  (cytosol)
   Genes: cdc:CD196_2431

12. Threonine Aldolase, EC 4.1.2.5
   L-Threonine <-> Glycine + Acetaldehyde  (cytosol)
   Genes: cdc:CD196_2431

13. Serine--Pyruvate Aminotransferase, EC 2.6.1.51
   Pyruvate + L-Serine <-> L-Alanine + Hydroxypyruvate  (cytosol)
   Genes: cex:CSE_12940 or pcl:Pcal_1612

14. R09800, EC 3.5.4.44
   Ectoine + H2O <-> (2S)-2-acetamido-4-aminobutanoate  (cytosol)
   Genes: keb:GXN75_13265 or amt:Amet_1194 or bco:Bcell_3360

15. ATP:L-homoserine O-phosphotransferase, EC 2.7.1.39
   ATP + L-Homoserine -> ADP + H+ + O-Phospho-L-homoserine  (cytosol)
   Genes: hsw:Hsw_PA0101 or cdf:CD630_21190

16. O-Phospho-L-homoserine phospho-lyase (adding water), EC 4.2.3.1, 4.2.99.2
   O-Phospho-L-homoserine + H2O -> L-Threonine + Phosphate  (cytosol)
   Genes: cdf:CD630_21180

17. L-serine dehydratase, EC 4.3.1.19
   L-Threonine -> NH3 + 2-Oxobutyrate  (cytosol)
   Genes: cdf:CD630_25140

18. L-Threonine:NAD+ oxidoreductase, EC 1.1.1.103
   NAD + L-Threonine <-> L-2-Amino-acetoacetate + NADH + H+  (cytosol)
   Genes: fek:C1H87_02770

19. D-Serine Ammonia-Lyase, EC 4.3.1.18
   D-Serine -> NH3 + Pyruvate  (cytosol)
   Genes: ppr:PBPRA1270

20. Phosphoglycerate Dehydrogenase, EC 1.1.1.95
   NAD + 3-Phosphoglycerate <-> 3-Phosphonooxypyruvate + NADH + H+  (cytosol)
   Genes: jpo:G7058_10180 or cdf:CD630_09950

21. Creatine amidinohydrolase, EC 3.5.3.3
   Creatine + H2O -> Sarcosine + Urea  (cytosol)
   Genes: apm:HIMB5_00002710 or cfn:CFAL_02435 or mamo:A6B35_32655

22. L-O-Phosphoserine phosphohydrolase, EC 3.1.3.3
   phosphoserine + H2O -> Phosphate + L-Serine  (cytosol)
   Genes: fpl:Ferp_0598 or pdc:CDIF630_02014

23. Tryptophan Synthase, EC 4.2.1.20
   L-Serine + Indoleglycerol phosphate <-> H2O + L-Tryptophan + Glyceraldehyde3-phosphate  (cytosol)
   Genes: cst:CLOST_1979

24. L-Serine Ammonia-Lyase, EC 4.2.1.13, 4.3.1.17, 4.3.1.19
   L-Serine -> NH3 + Pyruvate  (cytosol)
   Genes: cdf:CD630_32220 or cdf:CD630_25140

Subsystem: Glycine, serine and threonine metabolism